S79_minglc_871_04-11-2021 (andreas-wagner-uzh/community-assembly-2022): Methane metabolism
Organism: an organism or community that the file does not name
10 reactions.
The model file names no subsystems; reactions are grouped by the subsystem or pathway that their identifiers have in BiGG, VMH, KEGG or MetaCyc, so a group may be only a fragment of its pathway.

- NADPH + CO2 + H+ -> NADP + for in the cytosol. Formate:NADP+ oxidoreductase, no gene assigned.
- NAD + meoh <-> NADH + Formaldehyde + H+ in the cytosol. methanol:NAD+ oxidoreductase, no gene assigned.
- GSH + Formaldehyde <-> hmgth in the cytosol. S-(hydroxymethyl)glutathione synthase, no gene assigned.
- H2O + 5,10-Methenyltetrahydromethanopterin <-> H+ + 5-Formyl-H4MPT in the cytosol. 5,10-Methenyltetrahydromethanopterin 10-hydrolase (decyclizing), no gene assigned.
- Formylmethanofuran + H4MPT <-> Methanofuran + 5-Formyl-H4MPT in the cytosol. Formylmethanofuran:5,6,7,8-tetrahydromethanopterin, no gene assigned.
- H2O + (2R)-Phosphosulfolactate <-> Phosphate + (2R)-3-Sulfolactate in the cytosol. (R)-2-phospho-3-sulfolactate phosphohydrolase, no gene assigned.
- 3-Sulfopyruvate <-> CO2 + Sulfoacetaldehyde in the cytosol. sulfopyruvate carboxy-lyase, no gene assigned.
- Glycerone-phosphate + Glyceraldehyde3-phosphate -> D-fructose-1,6-bisphosphate in the cytosol. D-Fructose-1,6-bisphosphate D-glyceraldehyde-3-phosphate-lyase, no gene assigned.
- tmao + fadh2 -> H2O + FAD + tma in the cytosol. NADH:trimethylamine-N-oxide oxidoreductase, no gene assigned.
- NADH + O2 + H+ + tma -> H2O + NAD + tmao in the cytosol. rxn03899, no gene assigned.